Thiamine metabolism in Gardnerella vaginalis
Subsystem of 2702.148 (emmamglass/bacterialvaginosis_interactions), a genome-scale metabolic model of Gardnerella vaginalis. It holds 7 reactions and 5 genes.
The model file names no subsystems; reactions are grouped by the subsystem or pathway that their identifiers have in BiGG, VMH, KEGG or MetaCyc, so a group may be only a fragment of its pathway.
The model names genes by KEGG entries, such as gva:HMPREF0424_1158. These are probably homologs, not this organism's own genes.

- 4-Methyl-5--2-hydroxyethyl-thiazole + ATP <=> 4-Methyl-5--2-phosphoethyl-thiazole + ADP + H+ in the cytosol. Hydroxyethylthiazole Kinase (EC 2.7.1.50), encoded by gva:HMPREF0424_1158.
- Glycine => Iminoglycine + 2 H+ in the cytosol. glycine oxidase (EC 1.4.3.19), encoded by gva:HMPREF0424_1286.
- Toxopyrimidine + ATP <=> ADP + H+ + 4-Amino-5-phosphomethyl-2-methylpyrimidine in the cytosol. Hydroxymethylpyrimidine Kinase (Phosphorylating) (EC 2.7.1.49), encoded by gva:HMPREF0424_1159.
- 4-Amino-5-phosphomethyl-2-methylpyrimidine + ATP <=> 4-Amino-2-methyl-5-diphosphomethylpyrimidine + ADP in the cytosol. Hydroxymethylpyrimidine Phosphokinase (EC 2.7.4.7), encoded by gva:HMPREF0424_1159.
- Thiamine phosphate + H2O => Thiamin + Phosphate + H+ in the cytosol. Rxnqt-4191.D (EC 3.1.3.-, 3.1.3.100, 3.1.3.2), encoded by psuu:Psuf_007680.
- ATP + Thiamin <=> AMP + TPP + H+ in the cytosol. Thiamine Pyrophosphokinase (EC 2.7.6.2), encoded by gva:HMPREF0424_0473.
- H2O + TPP <=> Phosphate + H+ + Thiamine phosphate in the cytosol. Thiamin Diphosphate Phosphohydrolase (EC 3.6.1.15), encoded by psuu:Psuf_007680.

Genes: psuu:Psuf_007680, gva:HMPREF0424_1158, gva:HMPREF0424_0473, gva:HMPREF0424_1286, gva:HMPREF0424_1159